Clostridium_beijerincki_beijerinckii_NCIMB_8052_SEED_model (yw595/SEED): Formaldehyde assimilation: Ribulose monophosphate pathway
Organism: Clostridium beijerinckii NCIMB 8052
7 reactions and 9 genes.

1. D-Glucose-6-phosphate ketol-isomerase, EC 5.3.1.9
   D-glucose-6-phosphate ⇌ D-fructose-6-phosphate  (cytosol)
   Genes: peg.339

2. L-Glutamine:D-fructose-6-phosphate aminotransferase (hexose, EC 2.6.1.16
   L-Glutamine + D-fructose-6-phosphate ⇌ L-Glutamate + D-Glucosamine phosphate  (cytosol)
   Genes: peg.246

3. D-Glucosamine-6-phosphate ketol-isomerase(deaminating), EC 3.5.99.6
   H2O + D-Glucosamine phosphate → NH3 + D-fructose-6-phosphate  (cytosol)
   Genes: peg.4481

4. beta-D-Glucose 6-phosphate ketol-isomerase, EC 5.3.1.9
   beta-D-Glucose 6-phosphate ⇌ D-fructose-6-phosphate  (cytosol)
   Genes: peg.339

5. D-Fructose-1,6-bisphosphate D-glyceraldehyde-3-phosphate-lyase, EC 4.1.2.13
   D-fructose-1,6-bisphosphate ⇌ Glycerone-phosphate + Glyceraldehyde3-phosphate  (cytosol)
   Genes: (peg.1884) or (peg.2988)

6. 2-dehydro-3-deoxy-D-gluconate-6-phosphate, EC 4.1.2.-, 4.1.2.14
   2-Keto-3-deoxy-6-phosphogluconate ⇌ Pyruvate + Glyceraldehyde3-phosphate  (cytosol)
   Genes: (peg.1817) or (peg.2178) or (peg.460)

7. 6-Phospho-D-gluconate:NADP+ 2-oxidoreductase (decarboxylating), EC 1.1.1.351, 1.1.1.44
   NADP + 6-Phospho-D-gluconate → NADPH + CO2 + D-Ribulose5-phosphate  (cytosol)
   Genes: peg.2169

Genes: peg.339, peg.1884, peg.2988, peg.246, peg.2169, peg.1817, peg.2178, peg.460, peg.4481